One subsystem of Morganella_morganii_subsp_morganii_KT (opencobra/cobratoolbox), a genome-scale metabolic model of Morganella morganii: 3 reactions and 5 genes.

1. superoxide dismutase, EC 1.15.1.1
   2 proton + 2 superoxide => O2 + Hydrogen peroxide  (cytosol)
   Genes: g.24411.CDS.2305 or g.24411.CDS.847 or g.24411.CDS.187

2. hydrogen peroxide reductase (thioredoxin), EC 1.11.1.15, 1.11.1.16
   Reduced thioredoxin + Hydrogen peroxide => 2 Water + Oxidized thioredoxin  (cytosol)
   Genes: g.24411.CDS.902

3. hydrogen-peroxide:hydrogen-peroxide oxidoreductase EC:1.11.1.6
   2 Hydrogen peroxide => 2 Water + O2  (cytosol)
   Genes: g.24411.CDS.460 or g.24411.CDS.460

Genes: g.24411.CDS.2305, g.24411.CDS.847, g.24411.CDS.187, g.24411.CDS.902, g.24411.CDS.460

Subsystem: ROS detoxification